Starch and sucrose metabolism in Clostridioides difficile BI1
Subsystem of 699034.5 (emmamglass/PATHGENN), a genome-scale metabolic model of Clostridioides difficile BI1. It holds 16 reactions and 35 genes.
The model file names no subsystems; reactions are grouped by the subsystem or pathway that their identifiers have in BiGG, VMH, KEGG or MetaCyc, so a group may be only a fragment of its pathway.
Gene identifiers with a prefix, such as theu:HPC62_18380, appear to be sequence matches in KEGG and can belong to other species.

- Glucose-1-phosphate + Amylose <=> Starch + Phosphate in the cytosol. 1,4-alpha-D-Glucan:orthophosphate alpha-D-glucosyltransferase (EC 2.4.1.1), encoded by theu:HPC62_18380 or cdc:CD196_0835.
- D-Glucoside + H2O <=> ROH + D-Glucose in the cytosol. D-Glucoside glucohydrolase (EC 3.2.1.21), encoded by now:GBF35_11770 or noa:BKM31_32915.
- CELB + H2O <=> 2 beta-D-Glucose in the cytosol. Cellobiose Glucohydrolase (EC 3.2.1.21), encoded by now:GBF35_11770 or noa:BKM31_32915.
- beta-D-Glucose 1-phosphate <=> beta-D-Glucose 6-phosphate in the cytosol. beta-D-Glucose 1-phosphate 1,6-phosphomutase (EC 5.4.2.6), encoded by cbe:Cbei_1772 or cdc:CD196_2925 or cdf:CD630_21890.
- Sucrose + Protein N-pros-phosphohistidine <=> 6-Phosphosucrose + Protein histidine in the cytosol. R06212 (EC 2.7.1.69), encoded by rum:CK1_30570 or ljh:LJP_1694c or cac:CA_C0423 or cdc:CD196_0425.
- H2O + 6-Phosphosucrose <=> D-glucose-6-phosphate + D-Fructose in the cytosol. Beta-Fructofuranosidase (EC 3.2.1.26), encoded by cdc:CD196_1725.
- TRHL + Protein N-pros-phosphohistidine <=> Trehalose 6-phosphate + Protein histidine in the cytosol. rxn11965 (EC 2.7.1.69), encoded by cpat:CLPA_c03700 or cdc:CD196_2815 or cdc:CD196_2845 or cpas:Clopa_0496 or cdc:CD196_2894 or cdc:CD196_2357.
- H2O + Trehalose 6-phosphate <=> ALPHA-D-GLUCOSE + 6-O-phosphonato-alpha-D-glucopyranose in the cytosol. Alpha,Alpha-Trehalose-6-Phosphate Phosphoglucohydrolase (EC 3.2.1.122), encoded by cdc:CD196_2847 or cdf:CD630_08640 or cdc:CD196_2354 or cdc:CD196_2883 or pdc:CDIF630_01494 or elp:P12B_c3817.
- beta-D-Glucose 1-phosphate + ALPHA-D-GLUCOSE => Phosphate + TRHL in the cytosol. Alpha,Alpha-Trehalose:Orthophosphate Beta-D-Glucosyltransferase (EC 2.4.1.64), encoded by cdc:CD196_2926.
- H2O + maltose-6-phosphate <=> ALPHA-D-GLUCOSE + 6-O-phosphonato-alpha-D-glucopyranose in the cytosol. Maltose-6'-phosphate 6-phosphoglucohydrolase (EC 3.2.1.122), encoded by cdc:CD196_2847 or cdf:CD630_08640 or cdc:CD196_2354 or pdc:CDIF630_01494 or elp:P12B_c3817.
- H2O + Sucrose <=> ALPHA-D-GLUCOSE + FRUCTOSE in the cytosol. R06088 (EC 3.2.1.20, 3.2.1.26, 3.2.1.48), encoded by cdc:CD196_1725 or bif:N288_07385 or cdc:CD196_0424.
- H2O + Maltose <=> 2 ALPHA-D-GLUCOSE in the cytosol. maltose glucohydrolase (EC 3.2.1.20), encoded by bif:N288_07385 or cdc:CD196_0424.
- beta-D-Glucose 1-phosphate + ALPHA-D-GLUCOSE => Phosphate + Maltose in the cytosol. Maltose:phosphate 1-beta-D-glucosyltransferase (EC 2.4.1.8), encoded by cdc:CD196_2051.
- Maltose + Protein N-pros-phosphohistidine <=> maltose-6-phosphate + Protein histidine in the cytosol. Protein-N(pai)-phosphohistidine:sugar N(pai)-phosphotransferase (EC 2.7.1.69), encoded by cdc:CD196_2815 or cdc:CD196_1199 or cdc:CD196_2845 or cdf:CD630_25100 or cdc:CD196_2894 or cdc:CD196_2357 or cdc:CD196_2848 or cdf:CD630_30300.
- FRUCTOSE + ATP <=> ADP + H+ + 6-O-phosphonato-beta-D-fructofuranose in the cytosol. Hexokinase (EC 2.7.1.1, 2.7.1.4), encoded by cdc:CD196_1726.
- ATP + Glucose-1-phosphate => ADPglucose + PPi in the cytosol. Adenosine Diphosphate Glucose Pyrophosphorylase (EC 2.7.7.27), encoded by cdc:CD196_0832 or cdc:CD196_0833.